AGORA2 Escherichia coli KTE122: Peptide metabolism
Organism: Escherichia coli KTE122
18 reactions and 10 genes.

1. Hydrolysis of L-alanyl-L-aspartate, EC 3.4.11.23
   L-alanyl-L-aspartate + Water <=> L-alanine + L-aspartate  (cytosol)
   Genes: (WP_001018194.1 or WIK_RS08915) or WIK_RS20540 or WIK_RS06510 or WIK_RS15420 or WIK_RS23590 or WIK_RS15960 or (WIK_RS05450 or WP_000133560.1) or (WIK_RS20160 or WIK_RS15960)

2. Hydrolysis of L-alanyl-L-glutamine, EC 3.4.11.23
   L-alanyl-L-glutamine + Water <=> L-alanine + L-glutamine  (cytosol)
   Genes: (WP_001018194.1 or WIK_RS08915) or WIK_RS20540 or WIK_RS06510 or WIK_RS15420 or WIK_RS23590 or WIK_RS15960 or (WP_000133560.1 or WIK_RS05450) or (WIK_RS20160 or WIK_RS15960)

3. Hydrolysis of L-alanyl-L-glutamate, EC 3.4.11.23
   L-alanyl-L-glutamate + Water <=> L-alanine + L-glutamate  (cytosol)
   Genes: (WIK_RS08915 or WP_001018194.1) or WIK_RS20540 or WIK_RS06510 or WIK_RS15420 or WIK_RS23590 or WIK_RS15960 or (WP_000133560.1 or WIK_RS05450) or (WIK_RS15960 or WIK_RS20160)

4. Hydrolysis of L-alanylglycine, EC 3.4.11.23
   L-alanylglycine + Water <=> L-alanine + Glycine  (cytosol)
   Genes: (WP_001018194.1 or WIK_RS08915) or WIK_RS20540 or WIK_RS06510 or WIK_RS15420 or WIK_RS23590 or WIK_RS15960 or (WP_000133560.1 or WIK_RS05450) or (WIK_RS20160 or WIK_RS15960)

5. Hydrolysis of L-alanyl-L-histidine, EC 3.4.11.23
   L-alanyl-L-histidine + Water <=> L-alanine + L-histidine  (cytosol)
   Genes: (WP_001018194.1 or WIK_RS08915) or WIK_RS20540 or WIK_RS06510 or WIK_RS15420 or WIK_RS23590 or WIK_RS15960 or (WIK_RS05450 or WP_000133560.1) or (WIK_RS15960 or WIK_RS20160)

6. Hydrolysis of L-alanyl-L-leucine, EC 3.4.11.23
   L-alanyl-L-leucine + Water <=> L-alanine + L-leucine  (cytosol)
   Genes: (WIK_RS08915 or WP_001018194.1) or WIK_RS20540 or WIK_RS06510 or WIK_RS15420 or WIK_RS23590 or WIK_RS15960 or (WIK_RS05450 or WP_000133560.1) or (WIK_RS15960 or WIK_RS20160)

7. Hydrolysis of L-alanyl-L-threonine, EC 3.4.11.23
   L-alanyl-L-threonine + Water <=> L-alanine + L-threonine  (cytosol)
   Genes: (WIK_RS08915 or WP_001018194.1) or WIK_RS20540 or WIK_RS06510 or WIK_RS15420 or WIK_RS23590 or WIK_RS15960 or (WP_000133560.1 or WIK_RS05450) or (WIK_RS20160 or WIK_RS15960)

8. Hydrolysis of L-methionyl-L-alanine, EC 3.4.11.23
   Water + L-methionyl-L-alanine <=> L-alanine + L-methionine  (cytosol)
   Genes: (WIK_RS08915 or WP_001018194.1) or WIK_RS20540 or WIK_RS06510 or WIK_RS15420 or WIK_RS23590 or WIK_RS15960 or (WP_000133560.1 or WIK_RS05450) or (WIK_RS20160 or WIK_RS15960)

9. Hydrolysis of Glycyl-L-methionine, EC 3.4.11.23
   Glycyl-L-methionine + Water <=> Glycine + L-methionine  (cytosol)
   Genes: (WIK_RS08915 or WP_001018194.1) or WIK_RS20540 or WIK_RS06510 or WIK_RS15420 or WIK_RS23590 or WIK_RS15960 or (WP_000133560.1 or WIK_RS05450) or (WIK_RS15960 or WIK_RS20160)

10. Hydrolysis of Glycyl-L-asparagine, EC 3.4.11.23
   Glycyl-L-asparagine + Water <=> L-asparagine + Glycine  (cytosol)
   Genes: (WP_001018194.1 or WIK_RS08915) or WIK_RS20540 or WIK_RS06510 or WIK_RS15420 or WIK_RS23590 or WIK_RS15960 or (WIK_RS05450 or WP_000133560.1) or (WIK_RS20160 or WIK_RS15960)

11. Hydrolysis of Glycyl-L-aspartate, EC 3.4.11.23
   Glycyl-L-aspartate + Water <=> L-aspartate + Glycine  (cytosol)
   Genes: (WIK_RS08915 or WP_001018194.1) or WIK_RS20540 or WIK_RS06510 or WIK_RS15420 or WIK_RS23590 or WIK_RS15960 or (WP_000133560.1 or WIK_RS05450) or (WIK_RS15960 or WIK_RS20160)

12. Hydrolysis of Glycyl-L-glutamine, EC 3.4.11.23
   Glycyl-L-glutamine + Water <=> L-glutamine + Glycine  (cytosol)
   Genes: (WIK_RS08915 or WP_001018194.1) or WIK_RS20540 or WIK_RS06510 or WIK_RS15420 or WIK_RS23590 or WIK_RS15960 or (WIK_RS05450 or WP_000133560.1) or (WIK_RS15960 or WIK_RS20160)

13. Hydrolysis of Glycyl-L-glutamate, EC 3.4.11.23
   Glycyl-L-glutamate + Water <=> L-glutamate + Glycine  (cytosol)
   Genes: (WIK_RS08915 or WP_001018194.1) or WIK_RS20540 or WIK_RS06510 or WIK_RS15420 or WIK_RS23590 or WIK_RS15960 or (WP_000133560.1 or WIK_RS05450) or (WIK_RS20160 or WIK_RS15960)

14. Hydrolysis of Glycylleucine, EC 3.4.11.2
   Glycylleucine + Water <=> Glycine + L-leucine  (cytosol)
   Genes: (WP_001018194.1 or WIK_RS08915) or WIK_RS20540 or WIK_RS06510 or WIK_RS15420 or WIK_RS23590 or WIK_RS15960 or (WP_000133560.1 or WIK_RS05450) or (WIK_RS15960 or WIK_RS20160)

15. Hydrolysis of Glycylphenylalanine, EC 3.4.11.2
   Glycylphenylalanine + Water <=> Glycine + L-phenylalanine  (cytosol)
   Genes: (WIK_RS08915 or WP_001018194.1) or WIK_RS20540 or WIK_RS06510 or WIK_RS15420 or WIK_RS23590 or WIK_RS15960 or (WIK_RS05450 or WP_000133560.1) or (WIK_RS15960 or WIK_RS20160)

16. Hydrolysis of Prolylglycine, EC 3.4.13.18
   Glycylproline + Water <=> Glycine + L-proline  (cytosol)
   Genes: (WIK_RS08915 or WP_001018194.1) or WIK_RS20540 or WIK_RS06510 or WIK_RS15420 or WIK_RS23590 or WIK_RS15960 or (WIK_RS05450 or WP_000133560.1) or (WIK_RS20160 or WIK_RS15960)

17. Hydrolysis of Glycyl-L-tyrosine, EC 3.4.11.23
   Glycyl-L-tyrosine + Water <=> Glycine + L-tyrosine  (cytosol)
   Genes: (WIK_RS08915 or WP_001018194.1) or WIK_RS20540 or WIK_RS06510 or WIK_RS15420 or WIK_RS23590 or WIK_RS15960 or (WIK_RS05450 or WP_000133560.1) or (WIK_RS15960 or WIK_RS20160)

18. Gly-Cys aminopeptidase
   Gly-Cys + Water => L-cysteine + Glycine  (cytosol)
   Genes: (WP_001018194.1 or WIK_RS08915) or WIK_RS20540 or WIK_RS06510 or WIK_RS15420 or WIK_RS23590 or WIK_RS15960 or (WIK_RS05450 or WP_000133560.1) or (WIK_RS15960 or WIK_RS20160)

Genes: WP_001018194.1, WIK_RS08915, WIK_RS20540, WIK_RS06510, WIK_RS15420, WIK_RS23590, WIK_RS15960, WIK_RS05450, WP_000133560.1, WIK_RS20160